DatasetS2_GS_v3 (QCSB/FEM_GEM): Exchange and demand reactions
Organism: Geobacter sulfurreducens PCA
55 reactions.

Boundary reactions, extracellular space, leaves the system: Antimonite; Arsenate; arsenite; Cadmium; Citrate; Co2+; Cu2+; L-Cysteine; Formate; D-Glucose; L-Glutamine; Glycerol; Glycolate; Reduced glutathione; Guanine; Hydrogen sulfide; Hypoxanthine; L-Isoleucine; D-Lactate; L-Lactate; L-Leucine; L-Lysine; Mn2+; Molybdate; Ni2+; Nitrite; Oxalate; L-Proline; Pyruvate; Sulfur; Disulfide; Succinate; Thiosulfate; Uracil; L-Valine; tungstate; Zinc; CO2; H2; N2; Nitrate.
Boundary reactions, extracellular space, both ways: Calcium; Chloride; Fe2+; H+; H2O; K+; Mg; Sodium; Phosphate; Fe3+; Sulfate; Ammonium.
Boundary reactions, extracellular space, closed by default: Fumarate.
Boundary reactions, extracellular space, enters the system: Acetate.